Pathway: Sphingolipid metabolism - Microbulbifer sp. CNSA002
KEGG pathway mcns00600
Organism: Microbulbifer sp. CNSA002 (Prokaryotes > Bacteria > other Gammaproteobacteria > Microbulbifer)
Projected from a reference pathway through KEGG orthologs, so not all of it need apply to this organism.
Only part of this genome's gene assignments is listed here.
Class: Metabolism > Lipid metabolism

[Reactions]
- N-Acylsphingosine => Sphingosine. N-Acylsphingosine + H2O <=> Fatty acid + Sphingosine (R01494, EC 3.5.1.23). Catalysed by neutral ceramidase: ACG1BZ_16215.
- Dihydroceramide => Sphinganine. Dihydroceramide + H2O <=> Fatty acid + Sphinganine (R06518, EC 3.5.1.23). Catalysed by neutral ceramidase: ACG1BZ_16215.
- Phytoceramide => Phytosphingosine. Phytoceramide + H2O <=> Fatty acid + Phytosphingosine (R06528, EC 3.5.1.23). Catalysed by neutral ceramidase: ACG1BZ_16215.
- Sulfatide => Galactosylceramide. Sulfatide + H2O <=> Galactosylceramide + Sulfate (R04856, EC 3.1.6.1). Catalysed by arylsulfatase: ACG1BZ_09615, ACG1BZ_11000, ACG1BZ_15215.
